photorespiration II in an organism or community that the file does not name
Subsystem of GCA_002222615.2 (dienerlab/2026_strain_course), a genome-scale metabolic model of an organism or community that the file does not name. It holds 6 reactions and 6 genes.

- NAD + Glycolate → H+ + Glyoxalate + NADH in the cytosol. Glycolate:NAD+ oxidoreductase (EC 1.1.1.29), encoded by CP022412_2_2242.
- NAD + Glycerate ⇌ H+ + NADH + Hydroxypyruvate in the cytosol. D-Glycerate:NAD+ 2-oxidoreductase (EC 1.1.1.81), encoded by CP022412_2_2242.
- 2-Phospho-D-glycerate ⇌ 3-Phosphoglycerate in the cytosol. 2-Phospho-D-glycerate 2,3-phosphomutase (EC 5.4.2.12), encoded by CP022412_2_1278 or CP022412_2_3223 or CP022412_2_926.
- H2O + Glycine + 5-10-Methylenetetrahydrofolate ⇌ L-Serine + Tetrahydrofolate in the cytosol. 5,10-Methylenetetrahydrofolate:glycine hydroxymethyltransferase (EC 2.1.2.1), encoded by CP022412_2_2501.
- L-Serine + H4MPT → H2O + Glycine + 5,10-Methylenetetrahydromethanopterin in the cytosol. 5,10-methylenetetrahydromethanopterin:glycine hydroxymethyltransferase (EC 2.1.2.1), encoded by CP022412_2_2501. Closed in the default model.
- NAD + Glycine + Tetrahydrofolate → CO2 + NADH + NH3 + 5-10-Methylenetetrahydrofolate in the cytosol. glycine synthase (EC 1.4.4.2), encoded by CP022412_2_2300.

Genes: CP022412_2_2242, CP022412_2_2501, CP022412_2_2300, CP022412_2_1278, CP022412_2_3223, CP022412_2_926